Organism: Saccharomyces cerevisiae S288C
Source: YMDB

Reactions of these enzymes among the pathway's metabolites
1. PA(10:0/12:0) + Hydrogen Ion + Cytidine triphosphate => Pyrophosphate + CDP-DG(10:0/12:0); enzyme: Phosphatidate cytidylyltransferase (CDS1), Phosphatidate cytidylyltransferase, mitochondrial (TAM41)
2. CDP-DG(10:0/12:0) + Glycerol 3-phosphate => PGP(16:0/16:0) + Hydrogen Ion + Cytidine monophosphate; enzyme: CDP-diacylglycerol--glycerol-3-phosphate 3-phosphatidyltransferase (PGS1)
3. PGP(16:0/16:0) + water => phosphate + PG(16:0/16:0); enzyme: Phosphatidylglycerophosphatase GEP4, mitochondrial (GEP4)
4. PG(16:0/16:0) + CDP-DG(22:1(9Z)/24:1(11Z)) => Cytidine monophosphate + Hydrogen Ion + CL(10:0/12:0/22:1(9Z)/24:1(11Z)); enzyme: Cardiolipin synthase (CRD1)
5. CL(10:0/12:0/22:1(9Z)/24:1(11Z)) => 1-MLCL(0:0/16:0/16:0/16:0); enzyme: Cld1p (N1P9W4)
6. 2-MLCL(16:0/16:0/16:0/0:0) => CL(10:0/12:0/22:1(9Z)/24:1(11Z)); enzyme: Taz1p (N1NWI7)

Proteins
Probable 1-acyl-sn-glycerol-3-phosphate acyltransferase (SLC1, YDL052C, P33333); Glycerol-3-phosphate O-acyltransferase 1 (GPT1, YBL011W, P32784); Glycerol-3-phosphate O-acyltransferase 2 (GPT2, YKR067W, P36148); Lysophospholipid acyltransferase (ALE1, YOR175C, Q08548); CDP-diacylglycerol--glycerol-3-phosphate 3-phosphatidyltransferase (PGS1, YCL004W, P25578); Phosphatidate cytidylyltransferase (CDS1, YBR029C, P38221); Cardiolipin synthase (CRD1, YDL142C, Q07560); Lipase 5 (TGL5, YOR081C, Q12043); Lipase 4 (TGL4, YKR089C, P36165); Phosphatidylglycerophosphatase GEP4, mitochondrial (GEP4, YHR100C, P38812); Taz1p (N1NWI7); Cld1p (N1P9W4); Mitochondrial distribution and morphology protein 35 (MDM35, YKL053C-A, O60200); Mitochondrial distribution and morphology protein 10 (MDM10, YAL010C, P18409); Maintenance of mitochondrial morphology protein 1 (MMM1, YLL006W, P41800); Mitochondrial distribution and morphology protein 34 (MDM34, YGL219C, P53083); Phosphatidate cytidylyltransferase, mitochondrial (TAM41, YGR046W, P53230); Protein UPS1, mitochondrial (UPS1, YLR193C, Q05776); Lysophosphatidic acid:oleoyl-CoA acyltransferase 1 (LOA1, YPR139C, Q06508); Mitochondrial distribution and morphology protein 12 (MDM12, YOL009C, Q92328)

Metabolites
Coenzyme A; Glycerol 3-phosphate; Pyrophosphate; LPA(16:0/0:0); Cytidine triphosphate; Palmityl-CoA; Dihydroxyacetone phosphate; Cytidine monophosphate; NADPH; NADP; hexadec-2-enoyl-CoA; palmitoyl-CoA; hydron; water; phosphate; PA(16:0/16:1(9Z)); CL(10:0/12:0/22:1(9Z)/24:1(11Z)); 1-MLCL(0:0/16:0/16:0/16:0); 2-MLCL(16:0/16:0/16:0/0:0); CDP-DG(10:0/12:0); CDP-DG(22:1(9Z)/24:1(11Z)); PA(10:0/12:0); PGP(16:0/16:0); PG(16:0/16:0); Glycerone phosphate

Pathway: Cardiolipin Biosynthesis CL(10:0/12:0/22:1(9Z)/24:1(11Z)) (PW003968)